# Metabolic pathways - Clostridium felsineum DSM 793 (part 6 of 6)
KEGG pathway caun01100
Organism: Clostridium felsineum DSM 793 (Prokaryotes > Bacteria > Clostridia > Clostridium)
Projected from a reference pathway through KEGG orthologs, so not all of it need apply to this organism.

[Further reactions]
  Putrescine <=> 4-Aminobutyraldehyde. Putrescine + 2-Oxoglutarate <=> 4-Aminobutyraldehyde + L-Glutamate (R01155, EC 2.6.1.82). Catalysed by putrescine aminotransferase: patA_1.
  3,4-Dihydroxymandelaldehyde <=> 3,4-Dihydroxyphenylethyleneglycol. 3,4-Dihydroxyphenylethyleneglycol + NAD+ <=> 3,4-Dihydroxymandelaldehyde + NADH + H+ (R04880, EC 1.1.1.1). Catalysed by S-(hydroxymethyl)glutathione dehydrogenase / alcohol dehydrogenase: adh; acetaldehyde dehydrogenase / alcohol dehydrogenase: adhE_1, adhE_2.
  3'-Phosphoadenylyl sulfate <=> Adenylyl sulfate. 3'-Phosphoadenylyl sulfate + H2O <=> Adenylyl sulfate + Orthophosphate (R00508, EC 3.1.3.7). Catalysed by bifunctional oligoribonuclease and PAP phosphatase NrnA: nrnA (CLAUR_006990).
  D-Galactose <=> D-Tagatose (R13545, EC 5.3.1.4). Catalysed by L-arabinose isomerase: araA_1, araA_2.
  UDP-L-arabinose <=> UDP-L-arabinofuranose (R09009, EC 5.4.99.9). Catalysed by UDP-galactopyranose mutase: rfbD.
  Lactose <=> alpha-D-Glucose + D-Galactose. Lactose + H2O <=> alpha-D-Glucose + D-Galactose (R01678, EC 3.2.1.23). Catalysed by beta-galactosidase: cbgA (CLAUR_019990).
  Lactose <=> Lactose 6'-phosphate. Protein N(pi)-phospho-L-histidine + Lactose <=> Protein histidine + Lactose 6'-phosphate (R04393, EC 2.7.1.207). Catalysed by lactose PTS system EIIA component: lacF_2 (CLAUR_036850); lactose PTS system EIICB component: lacE (CLAUR_036860).
  Lactose 6'-phosphate <=> D-Galactose 6-phosphate. Lactose 6'-phosphate + H2O <=> beta-D-Glucose + D-Galactose 6-phosphate (R03256, EC 3.2.1.85). Catalysed by 6-phospho-beta-galactosidase: lacG_2 (CLAUR_036870).
  D-Galactose 6-phosphate <=> D-Tagatose 6-phosphate (R03240, EC 5.3.1.26). Catalysed by galactose-6-phosphate isomerase: lacA_2 (CLAUR_036970), lacB (CLAUR_036980).
  Raffinose <=> Sucrose. Raffinose + H2O <=> D-Galactose + Sucrose (R01103, EC 3.2.1.22). Catalysed by alpha-galactosidase: agaA (CLAUR_032930).
  Raffinose <=> Melibiose. Raffinose + H2O <=> Melibiose + D-Fructose (R02410, EC 3.2.1.26). Catalysed by beta-fructofuranosidase: scrB.
  Melibiose <=> D-Glucose. Melibiose + H2O <=> D-Galactose + D-Glucose (R01101, EC 3.2.1.22). Catalysed by alpha-galactosidase: agaA.
  Stachyose <=> D-Gal alpha 1->6D-Gal alpha 1->6D-Glucose. Stachyose + H2O <=> D-Gal alpha 1->6D-Gal alpha 1->6D-Glucose + D-Fructose (R03635, EC 3.2.1.26). Catalysed by beta-fructofuranosidase: scrB.
  D-Gal alpha 1->6D-Gal alpha 1->6D-Glucose <=> D-Galactose. D-Gal alpha 1->6D-Gal alpha 1->6D-Glucose + H2O <=> D-Galactose + Melibiose (R05549, EC 3.2.1.22). Catalysed by alpha-galactosidase: agaA.
  Raffinose <=> Stachyose. Stachyose + H2O <=> Raffinose + D-Galactose (R03634, EC 3.2.1.22). Catalysed by alpha-galactosidase: agaA.
  sn-Glycerol 3-phosphate <=> Glycerone phosphate. sn-Glycerol 3-phosphate + NAD+ <=> Glycerone phosphate + NADH + H+ (R00842, EC 1.1.1.94). Catalysed by glycerol-3-phosphate dehydrogenase (NAD(P)+): gpsA (CLAUR_008120).
  sn-Glycerol 3-phosphate <=> Glycerone phosphate. sn-Glycerol 3-phosphate + NADP+ <=> Glycerone phosphate + NADPH + H+ (R00844, EC 1.1.1.94). Catalysed by glycerol-3-phosphate dehydrogenase (NAD(P)+): gpsA.
  sn-Glycerol 3-phosphate <=> Glycerol. ATP + Glycerol <=> ADP + sn-Glycerol 3-phosphate (R00847, EC 2.7.1.30). Catalysed by glycerol kinase: glpK (CLAUR_007250).
  1,2-Diacyl-sn-glycerol <=> Phosphatidate. ATP + 1,2-Diacyl-sn-glycerol <=> ADP + Phosphatidate (R02240, EC 2.7.1.107). Catalysed by diacylglycerol kinase (ATP): CLAUR_011320.
  1,2-Diacyl-sn-glycerol <=> 3-D-Glucosyl-1,2-diacylglycerol. UDP-glucose + 1,2-Diacyl-sn-glycerol <=> UDP + 3-D-Glucosyl-1,2-diacylglycerol (R02689, EC 2.4.1.315). Catalysed by processive 1,2-diacylglycerol beta-glucosyltransferase: ugtP (CLAUR_037790).
  3-D-Glucosyl-1,2-diacylglycerol <=> Diglucosyldiacylglycerol. 3-D-Glucosyl-1,2-diacylglycerol + UDP-glucose <=> Diglucosyldiacylglycerol + UDP (R04377, EC 2.4.1.315). Catalysed by processive 1,2-diacylglycerol beta-glucosyltransferase: ugtP.
  Diglucosyldiacylglycerol <=> Glycerophosphoglycoglycerolipid. Phosphatidylglycerol + Diglucosyldiacylglycerol <=> 1,2-Diacyl-sn-glycerol + Glycerophosphoglycoglycerolipid (R05081, EC 2.7.8.20). Catalysed by lipoteichoic acid synthase: ltaS2_1 (CLAUR_000190), ltaS2_2 (CLAUR_000560), ltaS2_3 (CLAUR_002610), ltaS1_2 (CLAUR_039250).
  1,2-Diacyl-sn-glycerol <=> 1,2-Diacyl-3-alpha-D-glucosyl-sn-glycerol. UDP-glucose + 1,2-Diacyl-sn-glycerol <=> UDP + 1,2-Diacyl-3-alpha-D-glucosyl-sn-glycerol (R10850, EC 2.4.1.337). Catalysed by 1,2-diacylglycerol 3-alpha-glucosyltransferase: CLAUR_029980, CLAUR_044230.
  alpha-Kojibiosyldiacylglycerol <=> Glycerophosphoglycoglycerolipid. Phosphatidylglycerol + alpha-Kojibiosyldiacylglycerol <=> 1,2-Diacyl-sn-glycerol + Glycerophosphoglycoglycerolipid (R10849, EC 2.7.8.20). Catalysed by lipoteichoic acid synthase: ltaS2_1, ltaS2_2, ltaS2_3, ltaS1_2.
  N-Acetyl-D-glucosamine 6-phosphate <=> D-Glucosamine 6-phosphate. N-Acetyl-D-glucosamine 6-phosphate + H2O <=> D-Glucosamine 6-phosphate + Acetate (R02059, EC 3.5.1.25). Catalysed by N-acetylglucosamine-6-phosphate deacetylase: nagA (CLAUR_028770).
  N-Acetyl-D-glucosamine 6-phosphate <=> N-Acetylmuramic acid 6-phosphate. (R)-Lactate + N-Acetyl-D-glucosamine 6-phosphate <=> N-Acetylmuramic acid 6-phosphate + H2O (R08555, EC 4.2.1.126). Catalysed by N-acetylmuramic acid 6-phosphate etherase: murQ_1 (CLAUR_026090), murQ_2 (CLAUR_028780).
  N-Acetylmuramate <=> N-Acetylmuramic acid 6-phosphate. ATP + N-Acetylmuramate <=> ADP + N-Acetylmuramic acid 6-phosphate (R13489, EC 2.7.1.-). Catalysed by N-acetylmuramate/N-acetylglucosamine kinase: murK.
  Ethylene glycol <=> Glycolaldehyde. Ethylene glycol + NAD+ <=> Glycolaldehyde + NADH + H+ (R01781, EC 1.1.1.77). Catalysed by lactaldehyde reductase: fucO (CLAUR_044890).
  Lactosylceramide <=> Globotriaosylceramide. H2O + Globotriaosylceramide <=> D-Galactose + Lactosylceramide (R05961, EC 3.2.1.22). Catalysed by alpha-galactosidase: agaA.
  4-Deoxy-L-threo-hex-4-enopyranuronate <=> 5-Dehydro-4-deoxy-D-glucuronate (R13196, EC 4.2.99.25). Catalysed by unsaturated pyranuronate lyase: CLAUR_031880.
  Ethanolamine <=> Acetaldehyde. Ethanolamine <=> Acetaldehyde + Ammonia (R00749, EC 4.3.1.7). Catalysed by ethanolamine ammonia-lyase large subunit: eutB (CLAUR_040810); ethanolamine ammonia-lyase small subunit: eutC (CLAUR_040820).
  CDP-diacylglycerol <=> Phosphatidylglycerophosphate. CDP-diacylglycerol + sn-Glycerol 3-phosphate <=> CMP + Phosphatidylglycerophosphate (R01801, EC 2.7.8.5). Catalysed by CDP-diacylglycerol---glycerol-3-phosphate 3-phosphatidyltransferase: pgsA_1 (CLAUR_006890).
  CDP-diacylglycerol + Phosphatidylglycerol <=> Cardiolipin. Phosphatidylglycerol + CDP-diacylglycerol <=> Cardiolipin + CMP (R02030, EC 2.7.8.41). Catalysed by cardiolipin synthase (CMP-forming): pgsA_2 (CLAUR_029960), CLAUR_037250.
  Cardiolipin <=> Phosphatidylglycerol. 2 Phosphatidylglycerol <=> Cardiolipin + Glycerol (R07390, EC 2.7.8.-). Catalysed by cardiolipin synthase A/B: cls (CLAUR_032810).
  D-Glucose 6-phosphate <=> D-Glucose. ATP + D-Glucose <=> ADP + D-Glucose 6-phosphate (R00299, EC 2.7.1.2). Catalysed by glucokinase: glcK.
  D-Glucose 6-phosphate <=> D-Fructose 6-phosphate (R00771, EC 5.3.1.9). Catalysed by glucose-6-phosphate isomerase: pgi.
  D-Ornithine <=> 5-Amino-2-oxopentanoic acid. D-Ornithine + 2-Oxo acid <=> 5-Amino-2-oxopentanoic acid + D-Amino acid (R02459, EC 2.6.1.21). Catalysed by D-alanine transaminase: dat_2.
  Lactosylceramide <=> Glucosylceramide. Lactosylceramide + H2O <=> Glucosylceramide + D-Galactose (R03355, EC 3.2.1.23). Catalysed by beta-galactosidase: cbgA.
  Cys-Gly <=> Glycine + L-Cysteine. Cys-Gly + H2O <=> L-Cysteine + Glycine (R00899, EC 3.4.11.1). Catalysed by leucyl aminopeptidase: pepA (CLAUR_033030).
  R-S-Cysteinylglycine <=> S-Substituted L-cysteine. R-S-Cysteinylglycine + H2O <=> S-Substituted L-cysteine + Glycine (R04951, EC 3.4.11.1). Catalysed by leucyl aminopeptidase: pepA.
  Glutathione disulfide <=> Glutathione. Hydrogen peroxide + 2 Glutathione <=> Glutathione disulfide + 2 H2O (R00274, EC 1.11.1.9). Catalysed by glutathione peroxidase: bsaA (CLAUR_003290), gpx1 (CLAUR_004110).
  Nitroalkane <=> Nitrite. Ethylnitronate + Oxygen + Reduced FMN <=> Acetaldehyde + Nitrite + FMN + H2O (R00025, EC 1.13.12.16). Catalysed by nitronate monooxygenase: nmoA (CLAUR_030260).
  4-Hydroxy-2-oxoglutarate <=> Glyoxylate. 4-Hydroxy-2-oxoglutarate <=> Pyruvate + Glyoxylate (R00470, EC 4.1.3.42). Catalysed by 2-dehydro-3-deoxyphosphogluconate aldolase / (4S)-4-hydroxy-2-oxoglutarate aldolase: kdgA.
  L-Asparagine <=> L-Aspartate. L-Asparagine + H2O <=> L-Aspartate + Ammonia (R00485, EC 3.5.1.1). Catalysed by L-asparaginase: ansA (CLAUR_008100).
  L-Asparagine <=> L-Aspartate. ATP + L-Aspartate + L-Glutamine + H2O <=> AMP + Diphosphate + L-Asparagine + L-Glutamate (R00578, EC 6.3.5.4). Catalysed by asparagine synthase (glutamine-hydrolysing): asnO_1 (CLAUR_010040).
  ITP <=> IMP. ITP + H2O <=> IMP + Diphosphate (R00720, EC 3.6.1.66). Catalysed by XTP/dITP diphosphohydrolase: rdgB.
  Ethanol <=> Acetaldehyde. Ethanol + NAD+ <=> Acetaldehyde + NADH + H+ (R00754, EC 1.1.1.1). Catalysed by S-(hydroxymethyl)glutathione dehydrogenase / alcohol dehydrogenase: adh; acetaldehyde dehydrogenase / alcohol dehydrogenase: adhE_1, adhE_2.
  Dolichyl phosphate D-mannose <=> GDP-mannose + Dolichyl phosphate. GDP-mannose + Dolichyl phosphate <=> GDP + Dolichyl phosphate D-mannose (R01009, EC 2.4.1.83). Catalysed by dolichol-phosphate mannosyltransferase: ppm1 (CLAUR_004970).
  ADP-ribose <=> D-Ribose 5-phosphate. ADP-ribose + H2O <=> AMP + D-Ribose 5-phosphate (R01054, EC 3.6.1.13, 3.6.1.-). Catalysed by ADP-ribose diphosphatase: act (CLAUR_006510).
  Butanal <=> Butanoyl-CoA. Butanal + CoA + NAD+ <=> Butanoyl-CoA + NADH + H+ (R01172, EC 1.2.1.10). Catalysed by acetaldehyde dehydrogenase / alcohol dehydrogenase: adhE_1, adhE_2.
  Butanoylphosphate <=> Butanoyl-CoA. Butanoyl-CoA + Orthophosphate <=> CoA + Butanoylphosphate (R01174, EC 2.3.1.19). Catalysed by phosphate butyryltransferase: pta_2 (CLAUR_035910).
  O-Acetyl-L-homoserine <=> L-Homocysteine. O-Acetyl-L-homoserine + Hydrogen sulfide <=> L-Homocysteine + Acetate (R01287, EC 2.5.1.49). Catalysed by O-acetylhomoserine (thiol)-lyase: CLAUR_027100, CLAUR_039460.
  1,4-beta-D-Xylan <=> D-Xylose. D-Xylose + 1,4-beta-D-Xylan <=> 1,4-beta-D-Xylan + H2O (R01433, EC 3.2.1.37). Catalysed by xylan 1,4-beta-xylosidase: xynB_1 (CLAUR_021820), xynB_2 (CLAUR_031400), CLAUR_042920.
  Deoxycytidine <=> dCMP. dCMP + H2O <=> Deoxycytidine + Orthophosphate (R01664, EC 3.1.3.5). Catalysed by 2',3'-cyclic-nucleotide 2'-phosphodiesterase / 3'-nucleotidase / 5'-nucleotidase: yfkN.
  Butanoylphosphate <=> Butanoic acid. ATP + Butanoic acid <=> ADP + Butanoylphosphate (R01688, EC 2.7.2.7). Catalysed by butyrate kinase: buk2_1 (CLAUR_005020), buk2_2 (CLAUR_035920).
  Butanoic acid <=> Butanoyl-CoA. Butanoyl-CoA + Acetate <=> Butanoic acid + Acetyl-CoA (R01179, EC 2.8.3.8). Catalysed by acetate CoA/acetoacetate CoA-transferase alpha subunit: ctfA; acetate CoA/acetoacetate CoA-transferase beta subunit: ctfB.
  (R)-S-Lactoylglutathione <=> (R)-Lactate. (R)-S-Lactoylglutathione + H2O <=> Glutathione + (R)-Lactate (R01736, EC 3.1.2.6). Catalysed by hydroxyacylglutathione hydrolase: gloC (CLAUR_002120).
  O-Acetyl-L-homoserine <=> L-Homoserine. Acetyl-CoA + L-Homoserine <=> CoA + O-Acetyl-L-homoserine (R01776, EC 2.3.1.31). Catalysed by homoserine O-succinyltransferase/O-acetyltransferase: metAA.
  O-Acetyl-L-homoserine <=> L-Homocysteine. O-Acetyl-L-homoserine + Thiosulfate + Thioredoxin + H+ <=> L-Homocysteine + Sulfite + Thioredoxin disulfide + Acetate (R02026). Catalysed by cystathionine gamma-synthase: mccB_2; O-acetylhomoserine (thiol)-lyase: CLAUR_027100, CLAUR_039460.
  Propane-1,2-diol <=> (S)-Lactaldehyde. Propane-1,2-diol + NAD+ <=> (S)-Lactaldehyde + NADH + H+ (R02257, EC 1.1.1.77). Catalysed by lactaldehyde reductase: fucO.
  (S)-Lactaldehyde <=> Methylglyoxal. (S)-Lactaldehyde + NADP+ <=> Methylglyoxal + NADPH + H+ (R02260, EC 1.1.1.283). Catalysed by methylglyoxal/glyoxal reductase: yvgN (CLAUR_006390).
  Nicotinamide-beta-riboside <=> Nicotinamide. Nicotinamide-beta-riboside + Orthophosphate <=> Nicotinamide + alpha-D-Ribose 1-phosphate (R02294, EC 2.4.2.1). Catalysed by purine-nucleoside phosphorylase: punA.
  Nicotinamide-beta-riboside <=> Nicotinamide D-ribonucleotide. Nicotinamide D-ribonucleotide + H2O <=> Nicotinamide-beta-riboside + Orthophosphate (R02323, EC 3.1.3.5). Catalysed by 2',3'-cyclic-nucleotide 2'-phosphodiesterase / 3'-nucleotidase / 5'-nucleotidase: yfkN.
  Nicotinamide D-ribonucleotide <=> NAD+. NAD+ + H2O <=> AMP + Nicotinamide D-ribonucleotide (R00103, EC 3.6.1.22). Catalysed by NAD+ diphosphatase: nudC.
  Nicotinamide D-ribonucleotide <=> NAD+. ATP + Nicotinamide D-ribonucleotide <=> Diphosphate + NAD+ (R00137, EC 2.7.7.18). Catalysed by nicotinate-nucleotide adenylyltransferase: nadD_2.
  L-Rhamnose <=> L-Rhamnulose (R02437, EC 5.3.1.14). Catalysed by L-rhamnose isomerase: rhaA (CLAUR_010690).
  L-Rhamnulose <=> L-Rhamnulose 1-phosphate. ATP + L-Rhamnulose <=> ADP + L-Rhamnulose 1-phosphate (R03014, EC 2.7.1.5). Catalysed by rhamnulokinase: rhaB.
  L-Rhamnulose 1-phosphate <=> Glycerone phosphate. L-Rhamnulose 1-phosphate <=> Glycerone phosphate + (S)-Lactaldehyde (R02263, EC 4.1.2.19). Catalysed by rhamnulose-1-phosphate aldolase: rhaD.
  Deoxycytidine <=> Deoxyuridine. Deoxycytidine + H2O <=> Deoxyuridine + Ammonia (R02485, EC 3.5.4.5). Catalysed by cytidine deaminase: cdd.
  Deoxyuridine <=> dUMP. ATP + Deoxyuridine <=> ADP + dUMP (R02099, EC 2.7.1.21). Catalysed by thymidine kinase: tdk.
  Deoxyuridine <=> dUMP. dUMP + H2O <=> Deoxyuridine + Orthophosphate (R02102, EC 3.1.3.5). Catalysed by 2',3'-cyclic-nucleotide 2'-phosphodiesterase / 3'-nucleotidase / 5'-nucleotidase: yfkN.
  Deoxyuridine <=> Uracil. Deoxyuridine + Orthophosphate <=> Uracil + 2-Deoxy-D-ribose 1-phosphate (R02484, EC 2.4.2.2, 2.4.2.1). Catalysed by pyrimidine-nucleoside phosphorylase: pdp; purine-nucleoside phosphorylase: punA.
  (R)-S-Lactoylglutathione <=> Methylglyoxal. (R)-S-Lactoylglutathione <=> Glutathione + Methylglyoxal (R02530, EC 4.4.1.5). Catalysed by lactoylglutathione lyase: CLAUR_000080, CLAUR_004860.
  beta-D-Fructose 6-phosphate <=> alpha-D-Glucose 6-phosphate. alpha-D-Glucose 6-phosphate <=> beta-D-Fructose 6-phosphate (R02740, EC 5.3.1.9). Catalysed by glucose-6-phosphate isomerase: pgi.
  2-Deoxy-D-ribose 1-phosphate <=> 2-Deoxy-D-ribose 5-phosphate (R02749, EC 5.4.2.7). Catalysed by phosphopentomutase: deoB.
  2-Deoxy-D-ribose 5-phosphate <=> D-Glyceraldehyde 3-phosphate. 2-Deoxy-D-ribose 5-phosphate <=> D-Glyceraldehyde 3-phosphate + Acetaldehyde (R01066, EC 4.1.2.4). Catalysed by deoxyribose-phosphate aldolase: deoC (CLAUR_004060).
  3-Oxoacyl-[acyl-carrier protein] <=> (3R)-3-Hydroxyacyl-[acyl-carrier protein]. (3R)-3-Hydroxyacyl-[acyl-carrier protein] + NADP+ <=> 3-Oxoacyl-[acyl-carrier protein] + NADPH + H+ (R02767, EC 1.1.1.100). Catalysed by 3-oxoacyl-[acyl-carrier protein] reductase: fabG_1, fabG_2, fabG_3, fabG_4, fabG_5, fabG_6, fabG_7.
  (3R)-3-Hydroxyacyl-[acyl-carrier protein] <=> trans-2,3-Dehydroacyl-[acyl-carrier protein]. (3R)-3-Hydroxyacyl-[acyl-carrier protein] <=> trans-2,3-Dehydroacyl-[acyl-carrier protein] + H2O (R10208, EC 4.2.1.59). Catalysed by 3-hydroxyacyl-[acyl-carrier-protein] dehydratase: fabZ_1, fabZ_2.
  UDP-N-acetylmuramoyl-L-alanine <=> UDP-N-acetylmuramoyl-L-alanyl-D-glutamate. ATP + UDP-N-acetylmuramoyl-L-alanine + D-Glutamate <=> ADP + Orthophosphate + UDP-N-acetylmuramoyl-L-alanyl-D-glutamate (R02783, EC 6.3.2.9). Catalysed by UDP-N-acetylmuramoylalanine--D-glutamate ligase: murD (CLAUR_034520).
  UDP-N-acetylmuramoyl-L-alanyl-gamma-D-glutamyl-L-lysine <=> UDPMurNAc(oyl-L-Ala-D-gamma-Glu-L-Lys-D-Ala-D-Ala). ATP + UDP-N-acetylmuramoyl-L-alanyl-gamma-D-glutamyl-L-lysine + D-Alanyl-D-alanine <=> ADP + Orthophosphate + UDPMurNAc(oyl-L-Ala-D-gamma-Glu-L-Lys-D-Ala-D-Ala) (R04573, EC 6.3.2.10). Catalysed by UDP-N-acetylmuramoyl-tripeptide--D-alanyl-D-alanine ligase: murF.
  UDPMurNAc(oyl-L-Ala-D-gamma-Glu-L-Lys-D-Ala-D-Ala) <=> MurAc(oyl-L-Ala-D-gamma-Glu-L-Lys-D-Ala-D-Ala)-diphospho-undecaprenol. UDPMurNAc(oyl-L-Ala-D-gamma-Glu-L-Lys-D-Ala-D-Ala) + di-trans,poly-cis-Undecaprenyl phosphate <=> UMP + MurAc(oyl-L-Ala-D-gamma-Glu-L-Lys-D-Ala-D-Ala)-diphospho-undecaprenol (R05629, EC 2.7.8.13). Catalysed by phospho-N-acetylmuramoyl-pentapeptide-transferase: mraY.
  MurAc(oyl-L-Ala-D-gamma-Glu-L-Lys-D-Ala-D-Ala)-diphospho-undecaprenol <=> Undecaprenyl-diphospho-N-acetylmuramoyl-(N-acetylglucosamine)-L-alanyl-gamma-D-glutamyl-L-lysyl-D-alanyl-D-alanine. MurAc(oyl-L-Ala-D-gamma-Glu-L-Lys-D-Ala-D-Ala)-diphospho-undecaprenol + UDP-N-acetyl-alpha-D-glucosamine <=> Undecaprenyl-diphospho-N-acetylmuramoyl-(N-acetylglucosamine)-L-alanyl-gamma-D-glutamyl-L-lysyl-D-alanyl-D-alanine + UDP (R05662, EC 2.4.1.227). Catalysed by UDP-N-acetylglucosamine--N-acetylmuramyl-(pentapeptide) pyrophosphoryl-undecaprenol N-acetylglucosamine transferase: murG_2.
  Undecaprenyl-diphospho-N-acetylmuramoyl-(N-acetylglucosamine)-L-alanyl-gamma-D-glutamyl-L-lysyl-D-alanyl-D-alanine <=> Undecaprenyl-diphospho-N-acetylmuramoyl-(N-acetylglucosamine)-L-alanyl-D-isoglutaminyl-L-lysyl-D-alanyl-D-alanine. ATP + Undecaprenyl-diphospho-N-acetylmuramoyl-(N-acetylglucosamine)-L-alanyl-gamma-D-glutamyl-L-lysyl-D-alanyl-D-alanine + Ammonia <=> ADP + Orthophosphate + Undecaprenyl-diphospho-N-acetylmuramoyl-(N-acetylglucosamine)-L-alanyl-D-isoglutaminyl-L-lysyl-D-alanyl-D-alanine (R05030, EC 6.3.5.13). Catalysed by lipid II isoglutaminyl synthase (glutamine-hydrolysing): gatD (CLAUR_013980); lipid II isoglutaminyl synthase (glutamine-hydrolysing): murT (CLAUR_013970).
  XTP <=> Xanthosine 5'-phosphate. XTP + H2O <=> Xanthosine 5'-phosphate + Diphosphate (R02720, EC 3.6.1.66). Catalysed by XTP/dITP diphosphohydrolase: rdgB.
  Pantetheine <=> Pantetheine 4'-phosphate. ATP + Pantetheine <=> ADP + Pantetheine 4'-phosphate (R02971, EC 2.7.1.33). Catalysed by type III pantothenate kinase: coaX.
  3-Mercaptolactate <=> Mercaptopyruvate. 3-Mercaptolactate + NAD+ <=> Mercaptopyruvate + NADH + H+ (R03104, EC 1.1.1.27). Catalysed by L-lactate dehydrogenase: ldh_1, ldh_2.
  UDP-N-acetylmuramoyl-L-alanine <=> UDP-N-acetylmuramate. ATP + UDP-N-acetylmuramate + L-Alanine <=> ADP + Orthophosphate + UDP-N-acetylmuramoyl-L-alanine (R03193, EC 6.3.2.8). Catalysed by UDP-N-acetylmuramate--alanine ligase: murC (CLAUR_034150).
  O-Acetyl-L-homoserine <=> L-Cystathionine. O-Acetyl-L-homoserine + L-Cysteine <=> L-Cystathionine + Acetate (R03217, EC 2.5.1.48). Catalysed by cystathionine gamma-synthase: mccB_2.
  2',3'-Cyclic AMP <=> 3'-AMP. 2',3'-Cyclic AMP + H2O <=> 3'-AMP (R03537, EC 3.1.4.16). Catalysed by 2',3'-cyclic-nucleotide 2'-phosphodiesterase / 3'-nucleotidase / 5'-nucleotidase: yfkN.
  3'-AMP <=> Adenosine. 3'-AMP + H2O <=> Adenosine + Orthophosphate (R01562, EC 3.1.3.6). Catalysed by 2',3'-cyclic-nucleotide 2'-phosphodiesterase / 3'-nucleotidase / 5'-nucleotidase: yfkN.
  2',3'-Cyclic UMP <=> 3'-UMP. 2',3'-Cyclic UMP + H2O <=> 3'-UMP (R03538, EC 3.1.4.16). Catalysed by 2',3'-cyclic-nucleotide 2'-phosphodiesterase / 3'-nucleotidase / 5'-nucleotidase: yfkN.
  3'-UMP <=> Uridine. 3'-UMP + H2O <=> Uridine + Orthophosphate (R01877, EC 3.1.3.6). Catalysed by 2',3'-cyclic-nucleotide 2'-phosphodiesterase / 3'-nucleotidase / 5'-nucleotidase: yfkN.
  Butanal <=> 1-Butanol. Butanal + NADH + H+ <=> 1-Butanol + NAD+ (R03544, EC 1.1.1.-). Catalysed by butanol dehydrogenase: bdhA_2 (CLAUR_015550), bdhA_3 (CLAUR_033020), bdhB (CLAUR_033040).
  Butanal <=> 1-Butanol. Butanal + NADPH + H+ <=> 1-Butanol + NADP+ (R03545, EC 1.1.1.-). Catalysed by butanol dehydrogenase: bdhA_2, bdhA_3, bdhB.
  Carbamate <=> Carbamoyl phosphate. ATP + Carbamate <=> ADP + Carbamoyl phosphate (R01395, EC 6.3.5.5). Catalysed by carbamoyl-phosphate synthase large subunit: carB_1, carB_2; carbamoyl-phosphate synthase small subunit: carA.
  D-Allose 6-phosphate <=> D-Allulose 6-phosphate (R09030, EC 5.3.1.6). Catalysed by ribose 5-phosphate isomerase B: ywlF, rpiB.
  L-Selenocysteine <=> L-Alanine + Hydrogen selenide. L-Selenocysteine + Reduced acceptor <=> Hydrogen selenide + L-Alanine + Acceptor (R03599, EC 4.4.1.16). Catalysed by cysteine desulfurase / selenocysteine lyase: sufS_2 (CLAUR_033130).
  Phylloquinone <=> Phylloquinol. Phylloquinone + NADH + H+ <=> Phylloquinol + NAD+ (R03816, EC 1.6.5.2). Catalysed by NAD(P)H dehydrogenase (quinone): kefF.
  Glutaminyl-tRNA <=> L-Glutamyl-tRNA(Gln). Glutaminyl-tRNA + L-Glutamate + Orthophosphate + ADP <=> L-Glutamyl-tRNA(Gln) + L-Glutamine + ATP + H2O (R03905, EC 6.3.5.7). Catalysed by aspartyl-tRNA(Asn)/glutamyl-tRNA(Gln) amidotransferase subunit A: gatA_1 (CLAUR_019570), gatA_2 (CLAUR_041450); aspartyl-tRNA(Asn)/glutamyl-tRNA(Gln) amidotransferase subunit B: gatB_1 (CLAUR_019560), gatB_2 (CLAUR_041460); aspartyl-tRNA(Asn)/glutamyl-tRNA(Gln) amidotransferase subunit C: GATC (CLAUR_019580), gatC (CLAUR_041440).
  2',3'-Cyclic CMP <=> 3'-CMP. 2',3'-Cyclic CMP + H2O <=> 3'-CMP (R03929, EC 3.1.4.16). Catalysed by 2',3'-cyclic-nucleotide 2'-phosphodiesterase / 3'-nucleotidase / 5'-nucleotidase: yfkN.
  3'-CMP <=> Cytidine. 3'-CMP + H2O <=> Cytidine + Orthophosphate (R02370, EC 3.1.3.6). Catalysed by 2',3'-cyclic-nucleotide 2'-phosphodiesterase / 3'-nucleotidase / 5'-nucleotidase: yfkN.
  alpha-D-Galactosyl-(1->4)-beta-D-galactosyl-(1->4)-beta-D-glucosyl-(1<->1)-ceramide <=> Lactosylceramide. alpha-D-Galactosyl-(1->4)-beta-D-galactosyl-(1->4)-beta-D-glucosyl-(1<->1)-ceramide + H2O <=> D-Galactose + Lactosylceramide (R03618, EC 3.2.1.22). Catalysed by alpha-galactosidase: agaA.
  2-Methylbut-2-enoyl-CoA <=> (S)-2-Methylbutanoyl-CoA. (S)-2-Methylbutanoyl-CoA + Acceptor <=> 2-Methylbut-2-enoyl-CoA + Reduced acceptor (R03172, EC 1.3.8.1). Catalysed by butyryl-CoA dehydrogenase: bcd_1, bcd_2.
  O-1-Alk-1-enyl-2-acyl-sn-glycero-3-phosphoethanolamine <=> 1-Alkenyl-2-acylglycerol. O-1-Alk-1-enyl-2-acyl-sn-glycero-3-phosphoethanolamine + H2O <=> 1-Alkenyl-2-acylglycerol + Ethanolamine phosphate (R07381, EC 3.1.4.3). Catalysed by phospholipase C: CLAUR_013370, plc.
  Phenylpropanoate <=> trans-Cinnamate. Phenylpropanoate + NAD+ <=> trans-Cinnamate + NADH + H+ (R02252, EC 1.3.1.31). Catalysed by 2-enoate reductase: fldZ (CLAUR_031940).
  L-Selenocysteine <=> L-Selenocystathionine. O-Phosphorylhomoserine + L-Selenocysteine <=> L-Selenocystathionine + Orthophosphate (R04944, EC 2.5.1.48). Catalysed by cystathionine gamma-synthase: mccB_2.
  L-Selenocystathionine <=> Selenohomocysteine. L-Selenocystathionine + H2O <=> Selenohomocysteine + Ammonia + Pyruvate (R04941, EC 4.4.1.13). Catalysed by cysteine-S-conjugate beta-lyase: mccB_1, metC; cysteine-S-conjugate beta-lyase: patB.
  Selenohomocysteine <=> L-Selenomethionine. Selenohomocysteine + 5-Methyltetrahydropteroyltri-L-glutamate <=> L-Selenomethionine + Tetrahydropteroyltri-L-glutamate (R09365, EC 2.1.1.13). Catalysed by 5-methyltetrahydrofolate--homocysteine methyltransferase: metH; methionine synthase / methylenetetrahydrofolate reductase (NADH): yitJ.
  L-Selenomethionine <=> Selenomethionyl-tRNA(Met). ATP + L-Selenomethionine + tRNA(Met) <=> AMP + Diphosphate + Selenomethionyl-tRNA(Met) (R04773, EC 6.1.1.10). Catalysed by methionyl-tRNA synthetase: CLAUR_016610, metG (CLAUR_019710).
  L-Selenocysteine <=> L-Selenocystathionine. O-Succinyl-L-homoserine + L-Selenocysteine <=> L-Selenocystathionine + Succinate (R04946, EC 2.5.1.48). Catalysed by cystathionine gamma-synthase: mccB_2.
  2',3'-Cyclic GMP <=> Guanosine 3'-phosphate. 2',3'-Cyclic GMP + H2O <=> Guanosine 3'-phosphate (R05135, EC 3.1.4.16). Catalysed by 2',3'-cyclic-nucleotide 2'-phosphodiesterase / 3'-nucleotidase / 5'-nucleotidase: yfkN.
  Guanosine 3'-phosphate <=> Guanosine. Guanosine 3'-phosphate + H2O <=> Guanosine + Orthophosphate (R02148, EC 3.1.3.6). Catalysed by 2',3'-cyclic-nucleotide 2'-phosphodiesterase / 3'-nucleotidase / 5'-nucleotidase: yfkN.
  trans-3-Chloroallyl aldehyde <=> trans-3-Chloro-2-propene-1-ol. trans-3-Chloro-2-propene-1-ol + NAD+ <=> trans-3-Chloroallyl aldehyde + NADH + H+ (R05233, EC 1.1.1.1). Catalysed by S-(hydroxymethyl)glutathione dehydrogenase / alcohol dehydrogenase: adh; acetaldehyde dehydrogenase / alcohol dehydrogenase: adhE_1, adhE_2.
  cis-3-Chloroallyl aldehyde <=> cis-3-Chloro-2-propene-1-ol. cis-3-Chloro-2-propene-1-ol + NAD+ <=> cis-3-Chloroallyl aldehyde + NADH + H+ (R05234, EC 1.1.1.1). Catalysed by S-(hydroxymethyl)glutathione dehydrogenase / alcohol dehydrogenase: adh; acetaldehyde dehydrogenase / alcohol dehydrogenase: adhE_1, adhE_2.
  Cobalt-precorrin 3 <=> Cobalt-precorrin 4. Cobalt-precorrin 3 + S-Adenosyl-L-methionine <=> Cobalt-precorrin 4 + S-Adenosyl-L-homocysteine (R05809, EC 2.1.1.131). Catalysed by precorrin-3B C17-methyltransferase / cobalt-factor III methyltransferase: cbiH.
  L-Allothreonine <=> Glycine. L-Allothreonine <=> Glycine + Acetaldehyde (R06171, EC 4.1.2.48). Catalysed by threonine aldolase: ltaE.
  Linamarin <=> Acetone cyanohydrin. Linamarin + H2O <=> Acetone cyanohydrin + beta-D-Glucose (R10040, EC 3.2.1.21). Catalysed by beta-glucosidase: bglB; beta-glucosidase: bglA_1, bglA_2.
  (S)-2-Aminobutanoate <=> 2-Oxobutanoate. (S)-2-Aminobutanoate + 2-Oxoglutarate <=> 2-Oxobutanoate + L-Glutamate (R10991, EC 2.6.1.42). Catalysed by branched-chain amino acid aminotransferase: dat_1, ilvE.
  (S)-2-Aminobutanoate <=> gamma-L-Glutamyl-L-2-aminobutyrate. ATP + L-Glutamate + (S)-2-Aminobutanoate <=> ADP + Orthophosphate + gamma-L-Glutamyl-L-2-aminobutyrate (R10993, EC 6.3.2.2). Catalysed by glutamate---cysteine ligase: gshA.
  Acyl-[acyl-carrier protein] <=> Acyl phosphate. Acyl-[acyl-carrier protein] + Orthophosphate <=> Acyl phosphate + Acyl-carrier protein (R12240, EC 2.3.1.274). Catalysed by phosphate acyltransferase: plsX (CLAUR_007780).
  Daidzin <=> Daidzein. Daidzin + H2O <=> Daidzein + beta-D-Glucose (R13051, EC 3.2.1.21). Catalysed by beta-glucosidase: bglB; beta-glucosidase: bglA_1, bglA_2.
  Kaempferol <=> Dihydrokaempferol (R13068). Catalysed by flavone/flavonol reductase: CLAUR_044320, CLAUR_046730.
  Acyl-[acyl-carrier protein] + Malonyl-[acyl-carrier protein] <=> 3-Oxoacyl-[acyl-carrier protein] + CO2 + Acyl-carrier protein (R02768, EC 2.3.1.179). Catalysed by 3-oxoacyl-[acyl-carrier-protein] synthase II: CLAUR_016850, fabF_1, fabF_2.

[Other genes on the map]
  atpB (CLAUR_038040): ATP synthase subunit a [K02108]
  atpF (CLAUR_038060): ATP synthase subunit b, sodium ion specific [K02109]
  atpE (CLAUR_038050): ATP synthase subunit c [K02110]
  atpA (CLAUR_038080): ATP synthase subunit alpha [K02111; EC 7.1.2.2, 7.2.2.1]
  atpD (CLAUR_038100): ATP synthase subunit beta, sodium ion specific [K02112; EC 7.1.2.2, 7.2.2.1]
  atpH (CLAUR_038070): ATP synthase subunit delta, sodium ion specific [K02113]
  atpC (CLAUR_038110): ATP synthase epsilon chain [K02114]
  atpG (CLAUR_038090): ATP synthase gamma chain, sodium ion specific [K02115]
  nagB (CLAUR_025780): Glucosamine-6-phosphate deaminase 1 [K02564; EC 3.5.99.6]
  gamA (CLAUR_028760): putative glucosamine-6-phosphate deaminase 2 [K02564; EC 3.5.99.6]
  pbpA (CLAUR_021050): Penicillin-binding protein A [K05364]
  mtgA (CLAUR_001610): Biosynthetic peptidoglycan transglycosylase [K05366; EC 2.4.99.28, 3.4.16.4]
  mrdA_1 (CLAUR_011770): Peptidoglycan D,D-transpeptidase MrdA [K05515; EC 3.4.16.4]
  mrdA_2 (CLAUR_011780): Peptidoglycan D,D-transpeptidase MrdA [K05515; EC 3.4.16.4]
  mrdA_3 (CLAUR_011790): Peptidoglycan D,D-transpeptidase MrdA [K05515; EC 3.4.16.4]
  mrdA_4 (CLAUR_011800): Peptidoglycan D,D-transpeptidase MrdA [K05515; EC 3.4.16.4]
  dacF_1 (CLAUR_005940): D-alanyl-D-alanine carboxypeptidase DacF [K07258; EC 3.4.16.4]
  CLAUR_006000: hypothetical protein [K07258; EC 3.4.16.4]
  CLAUR_011580: hypothetical protein [K07258; EC 3.4.16.4]
  CLAUR_033050: hypothetical protein [K07260; EC 3.4.17.14]
  spoVD_1 (CLAUR_008790): Stage V sporulation protein D [K08384]

[Modules complete in this genome]
  Lysine biosynthesis, DAP aminotransferase pathway, aspartate => lysine (M00527)
  Valine/isoleucine biosynthesis, pyruvate => valine / 2-oxobutanoate => isoleucine (M00019)
  Cysteine biosynthesis, serine => cysteine (M00021)
  Tryptophan biosynthesis, chorismate => tryptophan (M00023)
  Histidine biosynthesis, PRPP => histidine (M00026)
  Ornithine biosynthesis, glutamate => ornithine (M00028)
  De novo pyrimidine biosynthesis, glutamine (+ PRPP) => UMP (M00051)
  beta-Oxidation, acyl-CoA synthesis (M00086)
  Glucuronate degradation, glucuronate => pyruvate + glyceraldehyde-3P (M00061)
  C1-unit interconversion, prokaryotes (M00140)
  Formaldehyde assimilation, ribulose monophosphate pathway (M00345)
  Citrate cycle, first carbon oxidation, oxaloacetate => 2-oxoglutarate (M00010)
  Glycolysis, core module involving three-carbon compounds (M00002)
  PRPP biosynthesis, ribose-5P => PRPP (M00005)
  Glycolysis (Embden-Meyerhof pathway), glucose => pyruvate (M00001)
  NAD biosynthesis, aspartate => quinolinate => NAD (M00115)
  Pantothenate biosynthesis, valine/L-aspartate => pantothenate (M00119)
  Pentose phosphate pathway, non-oxidative phase, fructose-6P => ribose-5P (M00007)
  Proline biosynthesis, glutamate => proline (M00015)
  Lysine biosynthesis, succinyl-DAP pathway, aspartate => lysine (M00016)
  Methionine biosynthesis, aspartate => homoserine => methionine (M00017)
  Threonine biosynthesis, aspartate => homoserine => threonine (M00018)
  Coenzyme A biosynthesis, pantothenate => CoA (M00120)
  UDP-Glc biosynthesis, Glc => UDP-Glc (M00549)
  Galactose degradation, Leloir pathway, galactose => alpha-D-glucose-1P (M00632)
  UDP-Gal biosynthesis, Gal => UDP-Gal (M00554)
  Galacturonate degradation, bacteria, galacturonate => pyruvate + glyceraldehyde-3P (M00631)
  F-type ATPase, prokaryotes and chloroplasts (M00157)
  Phosphate acetyltransferase-acetate kinase pathway, acetyl-CoA => acetate (M00579)
  Pentose phosphate pathway, archaea, fructose-6P => ribose-5P (M00580)
  Leucine biosynthesis, 2-oxoisovalerate => 2-oxoisocaproate (M00432)
  Fatty acid biosynthesis, initiation (M00082)
  Fatty acid biosynthesis, elongation (M00083)
  Pyruvate oxidation, pyruvate => acetyl-CoA (M00307)
  Phosphatidylethanolamine (PE) biosynthesis, PA => PS => PE (M00093)
  Nitrogen fixation, nitrogen => ammonia (M00175)
  Arginine biosynthesis, ornithine => arginine (M00844)
  Heme biosynthesis, archaea, siroheme => heme (M00847)
  dTDP-L-Rha biosynthesis, Glc-1P => dTDP-L-Rha (M00793)
  Glycogen biosynthesis, glucose-1P => glycogen/starch (M00854)
  UDP-GlcNAc biosynthesis, prokaryotes, Fru-6P => UDP-GlcNAc (M00909)
  Pyridoxal phosphate biosynthesis, R5P + glyceraldehyde-3P + glutamine => pyridoxal-P (M00916)
  Thiamine salvage pathway, HMP/HET => TMP (M00899)
  Cobalamin biosynthesis, anaerobic, uroporphyrinogen III => sirohydrochlorin => cobyrinate a,c-diamide (M00924)
  UDP-MurNAc biosynthesis, Fru-6P => UDP-MurNAc (M00995)
  GDP-L-Fuc biosynthesis, GDP-Man => GDP-L-Fuc (M01016)
  GDP-DDmanHep biosynthesis, sedoheptulose-7P => GDP-DDmanHep (M01028)
  UDP-Galf biosynthesis, UDP-Glc => UDP-Galf (M01004)
  GDP-Man biosynthesis, Fru-6P => GDP-Man (M01000)

[Related pathways]
  Glycolysis / Gluconeogenesis; Citrate cycle (TCA cycle); Pentose phosphate pathway; Pentose and glucuronate interconversions; Fructose and mannose metabolism; Galactose metabolism; Ascorbate and aldarate metabolism; Fatty acid biosynthesis; Fatty acid degradation; Ubiquinone and other terpenoid-quinone biosynthesis; Oxidative phosphorylation; Arginine biosynthesis; Purine metabolism; Pyrimidine metabolism; Alanine, aspartate and glutamate metabolism; Glycine, serine and threonine metabolism; Monobactam biosynthesis; Cysteine and methionine metabolism; Valine, leucine and isoleucine degradation; Valine, leucine and isoleucine biosynthesis; Lysine biosynthesis; Lysine degradation; Arginine and proline metabolism; Carbapenem biosynthesis; Prodigiosin biosynthesis; Histidine metabolism; Tyrosine metabolism; Phenylalanine metabolism; Benzoate degradation; Phenylalanine, tyrosine and tryptophan biosynthesis; Novobiocin biosynthesis; beta-Alanine metabolism; Taurine and hypotaurine metabolism; Selenocompound metabolism; Cyanoamino acid metabolism; D-Amino acid metabolism; Glutathione metabolism; Starch and sucrose metabolism; Other glycan degradation; Amino sugar and nucleotide sugar metabolism; Streptomycin biosynthesis; Polyketide sugar unit biosynthesis; Acarbose and validamycin biosynthesis; Lipopolysaccharide biosynthesis; O-Antigen nucleotide sugar biosynthesis; O-Antigen repeat unit biosynthesis; Exopolysaccharide biosynthesis; Peptidoglycan biosynthesis; Teichoic acid biosynthesis; Glycerolipid metabolism; Inositol phosphate metabolism; Glycerophospholipid metabolism; Sphingolipid metabolism; Pyruvate metabolism; Chloroalkane and chloroalkene degradation; Naphthalene degradation; Aminobenzoate degradation; Glyoxylate and dicarboxylate metabolism; Propanoate metabolism; Butanoate metabolism; C5-Branched dibasic acid metabolism; One carbon pool by folate; Methane metabolism; Carbon fixation by Calvin cycle; Other carbon fixation pathways; Thiamine metabolism; Riboflavin metabolism; Vitamin B6 metabolism; Nicotinate and nicotinamide metabolism; Pantothenate and CoA biosynthesis; Biotin metabolism; Folate biosynthesis; Porphyrin metabolism; Terpenoid backbone biosynthesis; Nitrogen metabolism; Sulfur metabolism; Degradation of flavonoids; Biosynthesis of various plant secondary metabolites; Biosynthesis of siderophore group nonribosomal peptides
